One subsystem of SRR9205702.asm1 (Gibbons-Lab/2021_microbiome_course_data), a genome-scale metabolic model of an organism or community that the file does not name: 8 reactions and 5 genes.
The model file names no subsystems; reactions are grouped by the subsystem or pathway that their identifiers have in BiGG, VMH, KEGG or MetaCyc, so a group may be only a fragment of its pathway.

1. Murein polymerizing transglycosylase
   2 Undecaprenyl-diphospho-N-acetylmuramoyl-(N-acetylglucosamine)-L-ala-D-glu-meso-2,6-diaminopimeloyl-D-ala-D-ala [cytosol] => 2 H+ [cytosol] + Two linked disacharide pentapeptide murein units (uncrosslinked, middle of chain) [periplasm] + 2 Undecaprenyl diphosphate [cytosol]
   Genes: k141_1_8 or k141_23_23 or k141_71_17 or (k141_1_8 and k141_23_23) or (k141_1_8 and k141_71_17)

2. Murein crosslinking transpeptidase 1A:(A2pm->D-ala) (periplasm)
   Two linked disacharide pentapeptide murein units (uncrosslinked, middle of chain) => D-Alanine + Two disacharide linked murein units, pentapeptide crosslinked tetrapeptide (A2pm->D-ala) (middle of chain)  (periplasm)
   Genes: k141_1_7 or k141_45_57 or k141_71_17 or (k141_45_57 and k141_71_17)

3. Murein L,D-carboxypeptidase (murein5px4p) (periplasm), EC 3.4.17.13
   H2O + Two disacharide linked murein units, pentapeptide crosslinked tetrapeptide (A2pm->D-ala) (middle of chain) => D-Alanyl-D-alanine + Two disacharide linked murein units, tripeptide crosslinked tetrapeptide (A2pm->D-ala) (middle of chain)  (periplasm)

4. Murein crosslinking transpeptidase 1B:(A2pm->A2pm) (periplasm)
   Two linked disacharide pentapeptide murein units (uncrosslinked, middle of chain) => D-Alanyl-D-alanine + Two disacharide linked murein units, pentapeptide corsslinked tripeptide (A2pm->A2pm) (middle of chain)  (periplasm)
   Genes: k141_1_7 or k141_45_57 or k141_71_17

5. Murein L,D-carboxypeptidase (murein5px3p) (periplasm), EC 3.4.17.13
   H2O + Two disacharide linked murein units, pentapeptide corsslinked tripeptide (A2pm->A2pm) (middle of chain) => D-Alanyl-D-alanine + Two disacharide linked murein units, tripeptide crosslinked tripeptide (A2pm->A2pm) (middle of chain)  (periplasm)

6. Murein polymerizing transglycosylase 2 (three linked units)
   Two linked disacharide pentapeptide murein units (uncrosslinked, middle of chain) [periplasm] + Undecaprenyl-diphospho-N-acetylmuramoyl-(N-acetylglucosamine)-L-ala-D-glu-meso-2,6-diaminopimeloyl-D-ala-D-ala [cytosol] => H+ [cytosol] + Three linked disacharide pentapeptide murein units (uncrosslinked, middle of chain) [periplasm] + Undecaprenyl diphosphate [cytosol]
   Genes: k141_1_8 or k141_23_23 or k141_71_17 or (k141_1_8 and k141_23_23) or (k141_1_8 and k141_71_17)

7. Murein crosslinking transpeptidase 1A:(A2pm->D-ala) (periplasm)
   Three linked disacharide pentapeptide murein units (uncrosslinked, middle of chain) => 2 D-Alanine + Three disacharide linked murein units (pentapeptide crosslinked tetrapeptide (A2pm->D-ala) tetrapeptide corsslinked tetrapeptide (A2pm->D-ala)) (middle of chain)  (periplasm)
   Genes: k141_1_7 or k141_45_57 or k141_71_17 or (k141_45_57 and k141_71_17)

8. Murein D,D-carboxypeptidase (murein5px4px4p) (periplasm), EC 3.4.16.4
   H2O + Three disacharide linked murein units (pentapeptide crosslinked tetrapeptide (A2pm->D-ala) tetrapeptide corsslinked tetrapeptide (A2pm->D-ala)) (middle of chain) => D-Alanine + Three disacharide linked murein units (tetrapeptide crosslinked tetrapeptide (A2pm->D-ala) & tetrapeptide corsslinked tetrapeptide (A2pm->D-ala)) (middle of chain)  (periplasm)

Subsystem: Murein Biosynthesis